Phosphatidylglycerophosphatase and protein-tyrosine phosphatase 1 (gene PTPMT1, UniProt Q8WUK0, HMDBP07398, locus 11p11.2); also called PTEN-like phosphatase, Phosphoinositide lipid phosphatase, Protein-tyrosine phosphatase mitochondrial 1 (part 30 of 79)

Organism: Homo sapiens

Pathways:
Cardiolipin Biosynthesis CL(a-13:0/i-19:0/i-13:0/a-21:0) (SMP47643); Cardiolipin Biosynthesis CL(a-13:0/i-19:0/i-13:0/a-25:0) (SMP47644); Cardiolipin Biosynthesis CL(a-13:0/i-19:0/i-13:0/i-12:0) (SMP47645); Cardiolipin Biosynthesis CL(a-13:0/i-19:0/i-13:0/i-13:0) (SMP47646); Cardiolipin Biosynthesis CL(a-13:0/i-19:0/i-13:0/i-14:0) (SMP47647); Cardiolipin Biosynthesis CL(a-13:0/i-19:0/i-13:0/i-15:0) (SMP47648); Cardiolipin Biosynthesis CL(a-13:0/i-19:0/i-13:0/i-16:0) (SMP47649); Cardiolipin Biosynthesis CL(a-13:0/i-19:0/i-13:0/i-17:0) (SMP47650); Cardiolipin Biosynthesis CL(a-13:0/i-19:0/i-13:0/i-18:0) (SMP47651); Cardiolipin Biosynthesis CL(a-13:0/i-19:0/i-13:0/i-19:0) (SMP47652); Cardiolipin Biosynthesis CL(a-13:0/i-19:0/i-13:0/i-20:0) (SMP47653); Cardiolipin Biosynthesis CL(a-13:0/i-19:0/i-13:0/i-21:0) (SMP47654); Cardiolipin Biosynthesis CL(a-13:0/i-19:0/i-13:0/i-22:0) (SMP47655); Cardiolipin Biosynthesis CL(a-13:0/i-19:0/i-13:0/i-24:0) (SMP47656); Cardiolipin Biosynthesis CL(a-13:0/i-19:0/i-14:0/18:2(9Z,11Z)) (SMP47657); Cardiolipin Biosynthesis CL(a-13:0/i-19:0/i-14:0/a-13:0) (SMP47658); Cardiolipin Biosynthesis CL(a-13:0/i-19:0/i-14:0/a-15:0) (SMP47659); Cardiolipin Biosynthesis CL(a-13:0/i-19:0/i-14:0/a-17:0) (SMP47660); Cardiolipin Biosynthesis CL(a-13:0/i-19:0/i-14:0/a-21:0) (SMP47661); Cardiolipin Biosynthesis CL(a-13:0/i-19:0/i-14:0/a-25:0) (SMP47662); Cardiolipin Biosynthesis CL(a-13:0/i-19:0/i-14:0/i-12:0) (SMP47663); Cardiolipin Biosynthesis CL(a-13:0/i-19:0/i-14:0/i-13:0) (SMP47664); Cardiolipin Biosynthesis CL(a-13:0/i-19:0/i-14:0/i-14:0) (SMP47665); Cardiolipin Biosynthesis CL(a-13:0/i-19:0/i-14:0/i-15:0) (SMP47666); Cardiolipin Biosynthesis CL(a-13:0/i-19:0/i-14:0/i-16:0) (SMP47667); Cardiolipin Biosynthesis CL(a-13:0/i-19:0/i-14:0/i-17:0) (SMP47668); Cardiolipin Biosynthesis CL(a-13:0/i-19:0/i-14:0/i-18:0) (SMP47669); Cardiolipin Biosynthesis CL(a-13:0/i-19:0/i-14:0/i-19:0) (SMP47670); Cardiolipin Biosynthesis CL(a-13:0/i-19:0/i-14:0/i-20:0) (SMP47671); Cardiolipin Biosynthesis CL(a-13:0/i-19:0/i-14:0/i-21:0) (SMP47672); Cardiolipin Biosynthesis CL(a-13:0/i-19:0/i-14:0/i-22:0) (SMP47673); Cardiolipin Biosynthesis CL(a-13:0/i-19:0/i-14:0/i-24:0) (SMP47674); Cardiolipin Biosynthesis CL(a-13:0/i-19:0/i-15:0/18:2(9Z,11Z)) (SMP47675); Cardiolipin Biosynthesis CL(a-13:0/i-19:0/i-15:0/a-13:0) (SMP47676); Cardiolipin Biosynthesis CL(a-13:0/i-19:0/i-15:0/a-15:0) (SMP47677); Cardiolipin Biosynthesis CL(a-13:0/i-19:0/i-15:0/a-17:0) (SMP47678); Cardiolipin Biosynthesis CL(a-13:0/i-19:0/i-15:0/a-21:0) (SMP47679); Cardiolipin Biosynthesis CL(a-13:0/i-19:0/i-15:0/a-25:0) (SMP47680); Cardiolipin Biosynthesis CL(a-13:0/i-19:0/i-15:0/i-12:0) (SMP47681); Cardiolipin Biosynthesis CL(a-13:0/i-19:0/i-15:0/i-13:0) (SMP47682); Cardiolipin Biosynthesis CL(a-13:0/i-19:0/i-15:0/i-14:0) (SMP47683); Cardiolipin Biosynthesis CL(a-13:0/i-19:0/i-15:0/i-15:0) (SMP47684); Cardiolipin Biosynthesis CL(a-13:0/i-19:0/i-15:0/i-16:0) (SMP47685); Cardiolipin Biosynthesis CL(a-13:0/i-19:0/i-15:0/i-18:0) (SMP47686); Cardiolipin Biosynthesis CL(a-13:0/i-19:0/i-15:0/i-19:0) (SMP47687); Cardiolipin Biosynthesis CL(a-13:0/i-19:0/i-15:0/i-20:0) (SMP47688); Cardiolipin Biosynthesis CL(a-13:0/i-19:0/i-15:0/i-21:0) (SMP47689); Cardiolipin Biosynthesis CL(a-13:0/i-19:0/i-15:0/i-22:0) (SMP47690); Cardiolipin Biosynthesis CL(a-13:0/i-19:0/i-15:0/i-24:0) (SMP47691); Cardiolipin Biosynthesis CL(a-13:0/i-19:0/i-16:0/18:2(9Z,11Z)) (SMP47692); Cardiolipin Biosynthesis CL(a-13:0/i-19:0/i-16:0/a-13:0) (SMP47693); Cardiolipin Biosynthesis CL(a-13:0/i-19:0/i-16:0/a-15:0) (SMP47694); Cardiolipin Biosynthesis CL(a-13:0/i-19:0/i-16:0/a-17:0) (SMP47695); Cardiolipin Biosynthesis CL(a-13:0/i-19:0/i-16:0/a-21:0) (SMP47696); Cardiolipin Biosynthesis CL(a-13:0/i-19:0/i-16:0/a-25:0) (SMP47697); Cardiolipin Biosynthesis CL(a-13:0/i-19:0/i-16:0/i-12:0) (SMP47698); Cardiolipin Biosynthesis CL(a-13:0/i-19:0/i-16:0/i-13:0) (SMP47699); Cardiolipin Biosynthesis CL(a-13:0/i-19:0/i-16:0/i-14:0) (SMP47700); Cardiolipin Biosynthesis CL(a-13:0/i-19:0/i-16:0/i-15:0) (SMP47701); Cardiolipin Biosynthesis CL(a-13:0/i-19:0/i-16:0/i-16:0) (SMP47702); Cardiolipin Biosynthesis CL(a-13:0/i-19:0/i-16:0/i-17:0) (SMP47703); Cardiolipin Biosynthesis CL(a-13:0/i-19:0/i-16:0/i-18:0) (SMP47704); Cardiolipin Biosynthesis CL(a-13:0/i-19:0/i-16:0/i-19:0) (SMP47705); Cardiolipin Biosynthesis CL(a-13:0/i-19:0/i-16:0/i-20:0) (SMP47706); Cardiolipin Biosynthesis CL(a-13:0/i-19:0/i-16:0/i-21:0) (SMP47707); Cardiolipin Biosynthesis CL(a-13:0/i-19:0/i-16:0/i-22:0) (SMP47708); Cardiolipin Biosynthesis CL(a-13:0/i-19:0/i-16:0/i-24:0) (SMP47709); Cardiolipin Biosynthesis CL(a-13:0/i-19:0/i-17:0/18:2(9Z,11Z)) (SMP47710); Cardiolipin Biosynthesis CL(a-13:0/i-19:0/i-17:0/a-13:0) (SMP47711); Cardiolipin Biosynthesis CL(a-13:0/i-19:0/i-17:0/a-15:0) (SMP47712); Cardiolipin Biosynthesis CL(a-13:0/i-19:0/i-17:0/a-17:0) (SMP47713); Cardiolipin Biosynthesis CL(a-13:0/i-19:0/i-17:0/a-21:0) (SMP47714); Cardiolipin Biosynthesis CL(a-13:0/i-19:0/i-17:0/a-25:0) (SMP47715); Cardiolipin Biosynthesis CL(a-13:0/i-19:0/i-17:0/i-12:0) (SMP47716); Cardiolipin Biosynthesis CL(a-13:0/i-19:0/i-17:0/i-13:0) (SMP47717); Cardiolipin Biosynthesis CL(a-13:0/i-19:0/i-17:0/i-14:0) (SMP47718); Cardiolipin Biosynthesis CL(a-13:0/i-19:0/i-17:0/i-15:0) (SMP47719); Cardiolipin Biosynthesis CL(a-13:0/i-19:0/i-17:0/i-16:0) (SMP47720); Cardiolipin Biosynthesis CL(a-13:0/i-19:0/i-17:0/i-17:0) (SMP47721); Cardiolipin Biosynthesis CL(a-13:0/i-19:0/i-17:0/i-18:0) (SMP47722); Cardiolipin Biosynthesis CL(a-13:0/i-19:0/i-17:0/i-19:0) (SMP47723); Cardiolipin Biosynthesis CL(a-13:0/i-19:0/i-17:0/i-20:0) (SMP47724); Cardiolipin Biosynthesis CL(a-13:0/i-19:0/i-17:0/i-21:0) (SMP47725); Cardiolipin Biosynthesis CL(a-13:0/i-19:0/i-17:0/i-22:0) (SMP47726); Cardiolipin Biosynthesis CL(a-13:0/i-19:0/i-17:0/i-24:0) (SMP47727); Cardiolipin Biosynthesis CL(a-13:0/i-19:0/i-18:0/18:2(9Z,11Z)) (SMP47728); Cardiolipin Biosynthesis CL(a-13:0/i-19:0/i-18:0/a-13:0) (SMP47729); Cardiolipin Biosynthesis CL(a-13:0/i-19:0/i-18:0/a-15:0) (SMP47730); Cardiolipin Biosynthesis CL(a-13:0/i-19:0/i-18:0/a-17:0) (SMP47731); Cardiolipin Biosynthesis CL(a-13:0/i-19:0/i-18:0/a-21:0) (SMP47732); Cardiolipin Biosynthesis CL(a-13:0/i-19:0/i-18:0/a-25:0) (SMP47733); Cardiolipin Biosynthesis CL(a-13:0/i-19:0/i-18:0/i-12:0) (SMP47734); Cardiolipin Biosynthesis CL(a-13:0/i-19:0/i-18:0/i-13:0) (SMP47735); Cardiolipin Biosynthesis CL(a-13:0/i-19:0/i-18:0/i-14:0) (SMP47736); Cardiolipin Biosynthesis CL(a-13:0/i-19:0/i-18:0/i-15:0) (SMP47737); Cardiolipin Biosynthesis CL(a-13:0/i-19:0/i-18:0/i-16:0) (SMP47738); Cardiolipin Biosynthesis CL(a-13:0/i-19:0/i-18:0/i-17:0) (SMP47739); Cardiolipin Biosynthesis CL(a-13:0/i-19:0/i-18:0/i-18:0) (SMP47740); Cardiolipin Biosynthesis CL(a-13:0/i-19:0/i-18:0/i-19:0) (SMP47741); Cardiolipin Biosynthesis CL(a-13:0/i-19:0/i-18:0/i-20:0) (SMP47742); Cardiolipin Biosynthesis CL(a-13:0/i-19:0/i-18:0/i-21:0) (SMP47743); Cardiolipin Biosynthesis CL(a-13:0/i-19:0/i-18:0/i-22:0) (SMP47744); Cardiolipin Biosynthesis CL(a-13:0/i-19:0/i-18:0/i-24:0) (SMP47745); Cardiolipin Biosynthesis CL(a-13:0/i-19:0/i-19:0/18:2(9Z,11Z)) (SMP47746); Cardiolipin Biosynthesis CL(a-13:0/i-19:0/i-19:0/a-13:0) (SMP47747); Cardiolipin Biosynthesis CL(a-13:0/i-19:0/i-19:0/a-15:0) (SMP47748); Cardiolipin Biosynthesis CL(a-13:0/i-19:0/i-19:0/a-17:0) (SMP47749); Cardiolipin Biosynthesis CL(a-13:0/i-19:0/i-19:0/a-21:0) (SMP47750); Cardiolipin Biosynthesis CL(a-13:0/i-19:0/i-19:0/a-25:0) (SMP47751); Cardiolipin Biosynthesis CL(a-13:0/i-19:0/i-19:0/i-12:0) (SMP47752); Cardiolipin Biosynthesis CL(a-13:0/i-19:0/i-19:0/i-13:0) (SMP47753); Cardiolipin Biosynthesis CL(a-13:0/i-19:0/i-19:0/i-14:0) (SMP47754); Cardiolipin Biosynthesis CL(a-13:0/i-19:0/i-19:0/i-15:0) (SMP47755); Cardiolipin Biosynthesis CL(a-13:0/i-19:0/i-19:0/i-16:0) (SMP47756); Cardiolipin Biosynthesis CL(a-13:0/i-19:0/i-19:0/i-17:0) (SMP47757); Cardiolipin Biosynthesis CL(a-13:0/i-19:0/i-19:0/i-18:0) (SMP47758); Cardiolipin Biosynthesis CL(a-13:0/i-19:0/i-19:0/i-19:0) (SMP47759); Cardiolipin Biosynthesis CL(a-13:0/i-19:0/i-19:0/i-20:0) (SMP47760); Cardiolipin Biosynthesis CL(a-13:0/i-19:0/i-19:0/i-21:0) (SMP47761); Cardiolipin Biosynthesis CL(a-13:0/i-19:0/i-19:0/i-22:0) (SMP47762); Cardiolipin Biosynthesis CL(a-13:0/i-19:0/i-19:0/i-24:0) (SMP47763); Cardiolipin Biosynthesis CL(a-13:0/i-19:0/i-20:0/18:2(9Z,11Z)) (SMP47764); Cardiolipin Biosynthesis CL(a-13:0/i-19:0/i-20:0/a-13:0) (SMP47765); Cardiolipin Biosynthesis CL(a-13:0/i-19:0/i-20:0/a-15:0) (SMP47766); Cardiolipin Biosynthesis CL(a-13:0/i-19:0/i-20:0/a-17:0) (SMP47767); Cardiolipin Biosynthesis CL(a-13:0/i-19:0/i-20:0/a-21:0) (SMP47768); Cardiolipin Biosynthesis CL(a-13:0/i-19:0/i-20:0/a-25:0) (SMP47769); Cardiolipin Biosynthesis CL(a-13:0/i-19:0/i-20:0/i-12:0) (SMP47770); Cardiolipin Biosynthesis CL(a-13:0/i-19:0/i-20:0/i-13:0) (SMP47771); Cardiolipin Biosynthesis CL(a-13:0/i-19:0/i-20:0/i-14:0) (SMP47772); Cardiolipin Biosynthesis CL(a-13:0/i-19:0/i-20:0/i-15:0) (SMP47773); Cardiolipin Biosynthesis CL(a-13:0/i-19:0/i-20:0/i-16:0) (SMP47774); Cardiolipin Biosynthesis CL(a-13:0/i-19:0/i-20:0/i-17:0) (SMP47775); Cardiolipin Biosynthesis CL(a-13:0/i-19:0/i-20:0/i-18:0) (SMP47776); Cardiolipin Biosynthesis CL(a-13:0/i-19:0/i-20:0/i-19:0) (SMP47777); Cardiolipin Biosynthesis CL(a-13:0/i-19:0/i-20:0/i-20:0) (SMP47778); Cardiolipin Biosynthesis CL(a-13:0/i-19:0/i-20:0/i-21:0) (SMP47779); Cardiolipin Biosynthesis CL(a-13:0/i-19:0/i-20:0/i-22:0) (SMP47780); Cardiolipin Biosynthesis CL(a-13:0/i-19:0/i-20:0/i-24:0) (SMP47781); Cardiolipin Biosynthesis CL(a-13:0/i-19:0/i-21:0/18:2(9Z,11Z)) (SMP47782); Cardiolipin Biosynthesis CL(a-13:0/i-19:0/i-21:0/a-13:0) (SMP47783); Cardiolipin Biosynthesis CL(a-13:0/i-19:0/i-21:0/a-15:0) (SMP47784); Cardiolipin Biosynthesis CL(a-13:0/i-19:0/i-21:0/a-17:0) (SMP47785); Cardiolipin Biosynthesis CL(a-13:0/i-19:0/i-21:0/a-21:0) (SMP47786); Cardiolipin Biosynthesis CL(a-13:0/i-19:0/i-21:0/a-25:0) (SMP47787); Cardiolipin Biosynthesis CL(a-13:0/i-19:0/i-21:0/i-12:0) (SMP47788); Cardiolipin Biosynthesis CL(a-13:0/i-19:0/i-21:0/i-13:0) (SMP47789); Cardiolipin Biosynthesis CL(a-13:0/i-19:0/i-21:0/i-14:0) (SMP47790); Cardiolipin Biosynthesis CL(a-13:0/i-19:0/i-21:0/i-15:0) (SMP47791); Cardiolipin Biosynthesis CL(a-13:0/i-19:0/i-21:0/i-16:0) (SMP47792); Cardiolipin Biosynthesis CL(a-13:0/i-19:0/i-21:0/i-17:0) (SMP47793); Cardiolipin Biosynthesis CL(a-13:0/i-19:0/i-21:0/i-18:0) (SMP47794); Cardiolipin Biosynthesis CL(a-13:0/i-19:0/i-21:0/i-19:0) (SMP47795); Cardiolipin Biosynthesis CL(a-13:0/i-19:0/i-21:0/i-20:0) (SMP47796); Cardiolipin Biosynthesis CL(a-13:0/i-19:0/i-21:0/i-21:0) (SMP47797); Cardiolipin Biosynthesis CL(a-13:0/i-19:0/i-21:0/i-22:0) (SMP47798); Cardiolipin Biosynthesis CL(a-13:0/i-19:0/i-21:0/i-24:0) (SMP47799); Cardiolipin Biosynthesis CL(a-13:0/i-19:0/i-22:0/18:2(9Z,11Z)) (SMP47800); Cardiolipin Biosynthesis CL(a-13:0/i-19:0/i-22:0/a-13:0) (SMP47801); Cardiolipin Biosynthesis CL(a-13:0/i-19:0/i-22:0/a-15:0) (SMP47802); Cardiolipin Biosynthesis CL(a-13:0/i-19:0/i-22:0/a-17:0) (SMP47803); Cardiolipin Biosynthesis CL(a-13:0/i-19:0/i-22:0/a-21:0) (SMP47804); Cardiolipin Biosynthesis CL(a-13:0/i-19:0/i-22:0/a-25:0) (SMP47805); Cardiolipin Biosynthesis CL(a-13:0/i-19:0/i-22:0/i-12:0) (SMP47806); Cardiolipin Biosynthesis CL(a-13:0/i-19:0/i-22:0/i-13:0) (SMP47807); Cardiolipin Biosynthesis CL(a-13:0/i-19:0/i-22:0/i-14:0) (SMP47808); Cardiolipin Biosynthesis CL(a-13:0/i-19:0/i-22:0/i-15:0) (SMP47809); Cardiolipin Biosynthesis CL(a-13:0/i-19:0/i-22:0/i-16:0) (SMP47810); Cardiolipin Biosynthesis CL(a-13:0/i-19:0/i-22:0/i-17:0) (SMP47811); Cardiolipin Biosynthesis CL(a-13:0/i-19:0/i-22:0/i-18:0) (SMP47812); Cardiolipin Biosynthesis CL(a-13:0/i-19:0/i-22:0/i-19:0) (SMP47813); Cardiolipin Biosynthesis CL(a-13:0/i-19:0/i-22:0/i-20:0) (SMP47814); Cardiolipin Biosynthesis CL(a-13:0/i-19:0/i-22:0/i-21:0) (SMP47815); Cardiolipin Biosynthesis CL(a-13:0/i-19:0/i-22:0/i-22:0) (SMP47816); Cardiolipin Biosynthesis CL(a-13:0/i-19:0/i-22:0/i-24:0) (SMP47817); Cardiolipin Biosynthesis CL(a-13:0/i-19:0/i-24:0/18:2(9Z,11Z)) (SMP47818); Cardiolipin Biosynthesis CL(a-13:0/i-19:0/i-24:0/a-13:0) (SMP47819); Cardiolipin Biosynthesis CL(a-13:0/i-19:0/i-24:0/a-15:0) (SMP47820); Cardiolipin Biosynthesis CL(a-13:0/i-19:0/i-24:0/a-17:0) (SMP47821); Cardiolipin Biosynthesis CL(a-13:0/i-19:0/i-24:0/a-21:0) (SMP47822); Cardiolipin Biosynthesis CL(a-13:0/i-19:0/i-24:0/a-25:0) (SMP47823); Cardiolipin Biosynthesis CL(a-13:0/i-19:0/i-24:0/i-12:0) (SMP47824); Cardiolipin Biosynthesis CL(a-13:0/i-19:0/i-24:0/i-13:0) (SMP47825); Cardiolipin Biosynthesis CL(a-13:0/i-19:0/i-24:0/i-14:0) (SMP47826); Cardiolipin Biosynthesis CL(a-13:0/i-19:0/i-24:0/i-15:0) (SMP47827); Cardiolipin Biosynthesis CL(a-13:0/i-19:0/i-24:0/i-16:0) (SMP47828); Cardiolipin Biosynthesis CL(a-13:0/i-19:0/i-24:0/i-17:0) (SMP47829); Cardiolipin Biosynthesis CL(a-13:0/i-19:0/i-24:0/i-18:0) (SMP47830); Cardiolipin Biosynthesis CL(a-13:0/i-19:0/i-24:0/i-19:0) (SMP47831); Cardiolipin Biosynthesis CL(a-13:0/i-19:0/i-24:0/i-20:0) (SMP47832); Cardiolipin Biosynthesis CL(a-13:0/i-19:0/i-24:0/i-21:0) (SMP47833); Cardiolipin Biosynthesis CL(a-13:0/i-19:0/i-24:0/i-22:0) (SMP47834); Cardiolipin Biosynthesis CL(a-13:0/i-19:0/i-24:0/i-24:0) (SMP47835); Cardiolipin Biosynthesis CL(a-13:0/i-20:0/18:2(9Z,11Z)/18:2(9Z,11Z)) (SMP47836); Cardiolipin Biosynthesis CL(a-13:0/i-20:0/18:2(9Z,11Z)/a-13:0) (SMP47837); Cardiolipin Biosynthesis CL(a-13:0/i-20:0/18:2(9Z,11Z)/a-15:0) (SMP47838); Cardiolipin Biosynthesis CL(a-13:0/i-20:0/18:2(9Z,11Z)/a-17:0) (SMP47839); Cardiolipin Biosynthesis CL(a-13:0/i-20:0/18:2(9Z,11Z)/a-21:0) (SMP47840); Cardiolipin Biosynthesis CL(a-13:0/i-20:0/18:2(9Z,11Z)/a-25:0) (SMP47841); Cardiolipin Biosynthesis CL(a-13:0/i-20:0/18:2(9Z,11Z)/i-12:0) (SMP47842); Cardiolipin Biosynthesis CL(a-13:0/i-20:0/18:2(9Z,11Z)/i-13:0) (SMP47843); Cardiolipin Biosynthesis CL(a-13:0/i-20:0/18:2(9Z,11Z)/i-14:0) (SMP47844); Cardiolipin Biosynthesis CL(a-13:0/i-20:0/18:2(9Z,11Z)/i-15:0) (SMP47845); Cardiolipin Biosynthesis CL(a-13:0/i-20:0/18:2(9Z,11Z)/i-16:0) (SMP47846); Cardiolipin Biosynthesis CL(a-13:0/i-20:0/18:2(9Z,11Z)/i-17:0) (SMP47847); Cardiolipin Biosynthesis CL(a-13:0/i-20:0/18:2(9Z,11Z)/i-18:0) (SMP47848); Cardiolipin Biosynthesis CL(a-13:0/i-20:0/18:2(9Z,11Z)/i-19:0) (SMP47849); Cardiolipin Biosynthesis CL(a-13:0/i-20:0/18:2(9Z,11Z)/i-20:0) (SMP47850); Cardiolipin Biosynthesis CL(a-13:0/i-20:0/18:2(9Z,11Z)/i-21:0) (SMP47851); Cardiolipin Biosynthesis CL(a-13:0/i-20:0/18:2(9Z,11Z)/i-22:0) (SMP47852); Cardiolipin Biosynthesis CL(a-13:0/i-20:0/18:2(9Z,11Z)/i-24:0) (SMP47853); Cardiolipin Biosynthesis CL(a-13:0/i-20:0/a-13:0/18:2(9Z,11Z)) (SMP47854); Cardiolipin Biosynthesis CL(a-13:0/i-20:0/a-13:0/a-13:0) (SMP47855); Cardiolipin Biosynthesis CL(a-13:0/i-20:0/a-13:0/a-15:0) (SMP47856); Cardiolipin Biosynthesis CL(a-13:0/i-20:0/a-13:0/a-17:0) (SMP47857); Cardiolipin Biosynthesis CL(a-13:0/i-20:0/a-13:0/a-21:0) (SMP47858); Cardiolipin Biosynthesis CL(a-13:0/i-20:0/a-13:0/a-25:0) (SMP47859); Cardiolipin Biosynthesis CL(a-13:0/i-20:0/a-13:0/i-12:0) (SMP47860); Cardiolipin Biosynthesis CL(a-13:0/i-20:0/a-13:0/i-13:0) (SMP47861); Cardiolipin Biosynthesis CL(a-13:0/i-20:0/a-13:0/i-14:0) (SMP47862); Cardiolipin Biosynthesis CL(a-13:0/i-20:0/a-13:0/i-15:0) (SMP47863); Cardiolipin Biosynthesis CL(a-13:0/i-20:0/a-13:0/i-16:0) (SMP47864); Cardiolipin Biosynthesis CL(a-13:0/i-20:0/a-13:0/i-17:0) (SMP47865); Cardiolipin Biosynthesis CL(a-13:0/i-20:0/a-13:0/i-18:0) (SMP47866); Cardiolipin Biosynthesis CL(a-13:0/i-20:0/a-13:0/i-19:0) (SMP47867); Cardiolipin Biosynthesis CL(a-13:0/i-20:0/a-13:0/i-20:0) (SMP47868); Cardiolipin Biosynthesis CL(a-13:0/i-20:0/a-13:0/i-21:0) (SMP47869); Cardiolipin Biosynthesis CL(a-13:0/i-20:0/a-13:0/i-22:0) (SMP47870); Cardiolipin Biosynthesis CL(a-13:0/i-20:0/a-13:0/i-24:0) (SMP47871); Cardiolipin Biosynthesis CL(a-13:0/i-20:0/a-15:0/18:2(9Z,11Z)) (SMP47872); Cardiolipin Biosynthesis CL(a-13:0/i-20:0/a-15:0/a-13:0) (SMP47873); Cardiolipin Biosynthesis CL(a-13:0/i-20:0/a-15:0/a-15:0) (SMP47874); Cardiolipin Biosynthesis CL(a-13:0/i-20:0/a-15:0/a-17:0) (SMP47875); Cardiolipin Biosynthesis CL(a-13:0/i-20:0/a-15:0/a-21:0) (SMP47876); Cardiolipin Biosynthesis CL(a-13:0/i-20:0/a-15:0/a-25:0) (SMP47877); Cardiolipin Biosynthesis CL(a-13:0/i-20:0/a-15:0/i-12:0) (SMP47878); Cardiolipin Biosynthesis CL(a-13:0/i-20:0/a-15:0/i-13:0) (SMP47879); Cardiolipin Biosynthesis CL(a-13:0/i-20:0/a-15:0/i-14:0) (SMP47880); Cardiolipin Biosynthesis CL(a-13:0/i-20:0/a-15:0/i-15:0) (SMP47881); Cardiolipin Biosynthesis CL(a-13:0/i-20:0/a-15:0/i-16:0) (SMP47882); Cardiolipin Biosynthesis CL(a-13:0/i-20:0/a-15:0/i-17:0) (SMP47883); Cardiolipin Biosynthesis CL(a-13:0/i-20:0/a-15:0/i-18:0) (SMP47884); Cardiolipin Biosynthesis CL(a-13:0/i-20:0/a-15:0/i-19:0) (SMP47885); Cardiolipin Biosynthesis CL(a-13:0/i-20:0/a-15:0/i-20:0) (SMP47886); Cardiolipin Biosynthesis CL(a-13:0/i-20:0/a-15:0/i-21:0) (SMP47887); Cardiolipin Biosynthesis CL(a-13:0/i-20:0/a-15:0/i-22:0) (SMP47888); Cardiolipin Biosynthesis CL(a-13:0/i-20:0/a-15:0/i-24:0) (SMP47889); Cardiolipin Biosynthesis CL(a-13:0/i-20:0/a-17:0/18:2(9Z,11Z)) (SMP47890); Cardiolipin Biosynthesis CL(a-13:0/i-20:0/a-17:0/a-13:0) (SMP47891); Cardiolipin Biosynthesis CL(a-13:0/i-20:0/a-17:0/a-15:0) (SMP47892); Cardiolipin Biosynthesis CL(a-13:0/i-20:0/a-17:0/a-17:0) (SMP47893); Cardiolipin Biosynthesis CL(a-13:0/i-20:0/a-17:0/a-21:0) (SMP47894); Cardiolipin Biosynthesis CL(a-13:0/i-20:0/a-17:0/a-25:0) (SMP47895); Cardiolipin Biosynthesis CL(a-13:0/i-20:0/a-17:0/i-12:0) (SMP47896); Cardiolipin Biosynthesis CL(a-13:0/i-20:0/a-17:0/i-13:0) (SMP47897); Cardiolipin Biosynthesis CL(a-13:0/i-20:0/a-17:0/i-14:0) (SMP47898); Cardiolipin Biosynthesis CL(a-13:0/i-20:0/a-17:0/i-15:0) (SMP47899); Cardiolipin Biosynthesis CL(a-13:0/i-20:0/a-17:0/i-16:0) (SMP47900); Cardiolipin Biosynthesis CL(a-13:0/i-20:0/a-17:0/i-17:0) (SMP47901); Cardiolipin Biosynthesis CL(a-13:0/i-20:0/a-17:0/i-18:0) (SMP47902); Cardiolipin Biosynthesis CL(a-13:0/i-20:0/a-17:0/i-19:0) (SMP47903); Cardiolipin Biosynthesis CL(a-13:0/i-20:0/a-17:0/i-20:0) (SMP47904); Cardiolipin Biosynthesis CL(a-13:0/i-20:0/a-17:0/i-21:0) (SMP47905); Cardiolipin Biosynthesis CL(a-13:0/i-20:0/a-17:0/i-22:0) (SMP47906); Cardiolipin Biosynthesis CL(a-13:0/i-20:0/a-17:0/i-24:0) (SMP47907); Cardiolipin Biosynthesis CL(a-13:0/i-20:0/a-21:0/18:2(9Z,11Z)) (SMP47908); Cardiolipin Biosynthesis CL(a-13:0/i-20:0/a-21:0/a-13:0) (SMP47909); Cardiolipin Biosynthesis CL(a-13:0/i-20:0/a-21:0/a-15:0) (SMP47910); Cardiolipin Biosynthesis CL(a-13:0/i-20:0/a-21:0/a-17:0) (SMP47911); Cardiolipin Biosynthesis CL(a-13:0/i-20:0/a-21:0/a-21:0) (SMP47912); Cardiolipin Biosynthesis CL(a-13:0/i-20:0/a-21:0/a-25:0) (SMP47913); Cardiolipin Biosynthesis CL(a-13:0/i-20:0/a-21:0/i-12:0) (SMP47914); Cardiolipin Biosynthesis CL(a-13:0/i-20:0/a-21:0/i-13:0) (SMP47915); Cardiolipin Biosynthesis CL(a-13:0/i-20:0/a-21:0/i-14:0) (SMP47916); Cardiolipin Biosynthesis CL(a-13:0/i-20:0/a-21:0/i-15:0) (SMP47917); Cardiolipin Biosynthesis CL(a-13:0/i-20:0/a-21:0/i-16:0) (SMP47918); Cardiolipin Biosynthesis CL(a-13:0/i-20:0/a-21:0/i-17:0) (SMP47919); Cardiolipin Biosynthesis CL(a-13:0/i-20:0/a-21:0/i-18:0) (SMP47920); Cardiolipin Biosynthesis CL(a-13:0/i-20:0/a-21:0/i-19:0) (SMP47921); Cardiolipin Biosynthesis CL(a-13:0/i-20:0/a-21:0/i-20:0) (SMP47922); Cardiolipin Biosynthesis CL(a-13:0/i-20:0/a-21:0/i-21:0) (SMP47923); Cardiolipin Biosynthesis CL(a-13:0/i-20:0/a-21:0/i-22:0) (SMP47924); Cardiolipin Biosynthesis CL(a-13:0/i-20:0/a-21:0/i-24:0) (SMP47925); Cardiolipin Biosynthesis CL(a-13:0/i-20:0/a-25:0/18:2(9Z,11Z)) (SMP47926); Cardiolipin Biosynthesis CL(a-13:0/i-20:0/a-25:0/a-13:0) (SMP47927); Cardiolipin Biosynthesis CL(a-13:0/i-20:0/a-25:0/a-15:0) (SMP47928); Cardiolipin Biosynthesis CL(a-13:0/i-20:0/a-25:0/a-17:0) (SMP47929); Cardiolipin Biosynthesis CL(a-13:0/i-20:0/a-25:0/a-21:0) (SMP47930); Cardiolipin Biosynthesis CL(a-13:0/i-20:0/a-25:0/a-25:0) (SMP47931); Cardiolipin Biosynthesis CL(a-13:0/i-20:0/a-25:0/i-12:0) (SMP47932); Cardiolipin Biosynthesis CL(a-13:0/i-20:0/a-25:0/i-13:0) (SMP47933); Cardiolipin Biosynthesis CL(a-13:0/i-20:0/a-25:0/i-14:0) (SMP47934); Cardiolipin Biosynthesis CL(a-13:0/i-20:0/a-25:0/i-16:0) (SMP47935); Cardiolipin Biosynthesis CL(a-13:0/i-20:0/a-25:0/i-17:0) (SMP47936); Cardiolipin Biosynthesis CL(a-13:0/i-20:0/a-25:0/i-18:0) (SMP47937); Cardiolipin Biosynthesis CL(a-13:0/i-20:0/a-25:0/i-19:0) (SMP47938); Cardiolipin Biosynthesis CL(a-13:0/i-20:0/a-25:0/i-20:0) (SMP47939); Cardiolipin Biosynthesis CL(a-13:0/i-20:0/a-25:0/i-21:0) (SMP47940); Cardiolipin Biosynthesis CL(a-13:0/i-20:0/a-25:0/i-22:0) (SMP47941); Cardiolipin Biosynthesis CL(a-13:0/i-20:0/a-25:0/i-24:0) (SMP47942); Cardiolipin Biosynthesis CL(a-13:0/i-20:0/i-12:0/18:2(9Z,11Z)) (SMP47943); Cardiolipin Biosynthesis CL(a-13:0/i-20:0/i-12:0/a-13:0) (SMP47944); Cardiolipin Biosynthesis CL(a-13:0/i-20:0/i-12:0/a-15:0) (SMP47945); Cardiolipin Biosynthesis CL(a-13:0/i-20:0/i-12:0/a-17:0) (SMP47946); Cardiolipin Biosynthesis CL(a-13:0/i-20:0/i-12:0/a-21:0) (SMP47947); Cardiolipin Biosynthesis CL(a-13:0/i-20:0/i-12:0/a-25:0) (SMP47948); Cardiolipin Biosynthesis CL(a-13:0/i-20:0/i-12:0/i-12:0) (SMP47949); Cardiolipin Biosynthesis CL(a-13:0/i-20:0/i-12:0/i-14:0) (SMP47950); Cardiolipin Biosynthesis CL(a-13:0/i-20:0/i-12:0/i-15:0) (SMP47951); Cardiolipin Biosynthesis CL(a-13:0/i-20:0/i-12:0/i-16:0) (SMP47952); Cardiolipin Biosynthesis CL(a-13:0/i-20:0/i-12:0/i-17:0) (SMP47953); Cardiolipin Biosynthesis CL(a-13:0/i-20:0/i-12:0/i-18:0) (SMP47954); Cardiolipin Biosynthesis CL(a-13:0/i-20:0/i-12:0/i-19:0) (SMP47955); Cardiolipin Biosynthesis CL(a-13:0/i-20:0/i-12:0/i-20:0) (SMP47956); Cardiolipin Biosynthesis CL(a-13:0/i-20:0/i-12:0/i-21:0) (SMP47957); Cardiolipin Biosynthesis CL(a-13:0/i-20:0/i-12:0/i-22:0) (SMP47958); Cardiolipin Biosynthesis CL(a-13:0/i-20:0/i-12:0/i-24:0) (SMP47959); Cardiolipin Biosynthesis CL(a-13:0/i-20:0/i-13:0/18:2(9Z,11Z)) (SMP47960); Cardiolipin Biosynthesis CL(a-13:0/i-20:0/i-13:0/a-13:0) (SMP47961); Cardiolipin Biosynthesis CL(a-13:0/i-20:0/i-13:0/a-15:0) (SMP47962)